One subsystem of GCA_040096145.1 (dienerlab/2026_strain_course), a genome-scale metabolic model of an organism or community that the file does not name: 16 reactions and 19 genes.

reaction | equation | compartment | EC | gene rule | PMID
5-Methyltetrahydrofolate:L-homocysteine S-methyltransferase | Homocysteine + 5-Methyltetrahydrofolate → L-Methionine + Tetrahydrofolate | cytosol | 2.1.1.13 | JBBMFH010000030_1_49 | -
5,6,7,8-Tetrahydrofolate:NAD+ oxidoreductase | NAD + Tetrahydrofolate ⇌ H+ + NADH + Dihydrofolate | cytosol | 1.5.1.3 | JBBMFH010000002_1_167 or JBBMFH010000003_1_64 or JBBMFH010000004_1_51 or JBBMFH010000004_1_62 or JBBMFH010000005_1_22 or JBBMFH010000005_1_90 or JBBMFH010000006_1_120 or JBBMFH010000008_1_106 or JBBMFH010000011_1_44 or JBBMFH010000015_1_59 or JBBMFH010000017_1_98 | -
5,6,7,8-Tetrahydrofolate:NADP+ oxidoreductase | NADP + Tetrahydrofolate ⇌ H+ + NADPH + Dihydrofolate | cytosol | 1.5.1.3 | JBBMFH010000002_1_167 or JBBMFH010000003_1_64 or JBBMFH010000004_1_51 or JBBMFH010000004_1_62 or JBBMFH010000005_1_22 or JBBMFH010000005_1_90 or JBBMFH010000006_1_120 or JBBMFH010000008_1_106 or JBBMFH010000011_1_44 or JBBMFH010000015_1_59 or JBBMFH010000017_1_98 | -
Dihydrofolate:NAD+ oxidoreductase | NAD + Dihydrofolate ⇌ H+ + NADH + Folate | cytosol | 1.5.1.3 | JBBMFH010000002_1_167 or JBBMFH010000003_1_64 or JBBMFH010000004_1_51 or JBBMFH010000004_1_62 or JBBMFH010000005_1_22 or JBBMFH010000005_1_90 or JBBMFH010000006_1_120 or JBBMFH010000008_1_106 or JBBMFH010000011_1_44 or JBBMFH010000015_1_59 or JBBMFH010000017_1_98 | -
Dihydrofolate:NADP+ oxidoreductase | H+ + NADPH + Folate → NADP + Dihydrofolate | cytosol | 1.5.1.3 | JBBMFH010000002_1_167 or JBBMFH010000003_1_64 or JBBMFH010000004_1_51 or JBBMFH010000004_1_62 or JBBMFH010000005_1_22 or JBBMFH010000005_1_90 or JBBMFH010000006_1_120 or JBBMFH010000008_1_106 or JBBMFH010000011_1_44 or JBBMFH010000015_1_59 or JBBMFH010000017_1_98 | -
5,6,7,8-tetrahydrofolate:NADP+ oxidoreductase | 2 H+ + 2 NADPH + Folate → 2 NADP + Tetrahydrofolate | cytosol | 1.5.1.3 | JBBMFH010000002_1_167 or JBBMFH010000003_1_64 or JBBMFH010000004_1_51 or JBBMFH010000004_1_62 or JBBMFH010000005_1_22 or JBBMFH010000005_1_90 or JBBMFH010000006_1_120 or JBBMFH010000008_1_106 or JBBMFH010000011_1_44 or JBBMFH010000015_1_59 or JBBMFH010000017_1_98 | -
5,10-Methylenetetrahydrofolate:glycine hydroxymethyltransferase | H2O + Glycine + 5-10-Methylenetetrahydrofolate ⇌ L-Serine + Tetrahydrofolate | cytosol | 2.1.2.1 | JBBMFH010000015_1_38 | -
5,10-methylenetetrahydromethanopterin:glycine hydroxymethyltransferase | L-Serine + H4MPT → H2O + Glycine + 5,10-Methylenetetrahydromethanopterin | cytosol | 2.1.2.1 | JBBMFH010000015_1_38 | - Closed in the default model.
glycine synthase | NAD + Glycine + Tetrahydrofolate → CO2 + NH3 + NADH + 5-10-Methylenetetrahydrofolate | cytosol | 1.4.4.2 | JBBMFH010000016_1_111 or JBBMFH010000034_1_45 | -
5,10-methylenetetrahydrofolate:NADP+ oxidoreductase | NADP + 5-10-Methylenetetrahydrofolate ⇌ NADPH + 5-10-Methenyltetrahydrofolate | cytosol | 1.5.1.5 | JBBMFH010000006_1_122 | -
5,10-Methenyltetrahydrofolate 5-hydrolase(decyclizing) | H2O + 5-10-Methenyltetrahydrofolate ⇌ H+ + 10-Formyltetrahydrofolate | cytosol | 3.5.4.9 | JBBMFH010000006_1_122 | -
5,10-Methylenetetrahydrofolate:dUMP C-methyltransferase | 5-10-Methylenetetrahydrofolate + dUMP → Dihydrofolate + dTMP | cytosol | 2.1.1.45 | JBBMFH010000003_1_24 | -
TMDSf | 5-10-Methylenetetrahydrofolate + dUMP + FMNH2 ⇌ H+ + FMN + Tetrahydrofolate + dTMP | cytosol | 2.1.1.45 | JBBMFH010000003_1_24 | -
5,6,7,8-Tetrahydrofolate:NAD+ oxidoreductase | 2 H+ + 2 NADH + Folate → 2 NAD + Tetrahydrofolate | cytosol | 1.5.1.3 | JBBMFH010000002_1_167 or JBBMFH010000003_1_64 or JBBMFH010000004_1_51 or JBBMFH010000004_1_62 or JBBMFH010000005_1_22 or JBBMFH010000005_1_90 or JBBMFH010000006_1_120 or JBBMFH010000008_1_106 or JBBMFH010000011_1_44 or JBBMFH010000015_1_59 or JBBMFH010000017_1_98 | -
5-Formyltetrahydrofolate cyclo-ligase (ADP-forming) | ATP + 5-Formyltetrahydrofolate → Phosphate + ADP + 5-10-Methenyltetrahydrofolate | cytosol | 6.3.3.2 | JBBMFH010000016_1_103 | -
5-methyltetrahydropteroyltri-L-glutamate:L-selenohomocysteine Se-methyltransferase | 5-Methyltetrahydropteroyltri-L-glutamate + Selenohomocysteine ⇌ Tetrahydropteroyltri-L-glutamate + Selenomethionine | cytosol | 2.1.1.13 | JBBMFH010000018_1_37 or JBBMFH010000030_1_49 | -

Subsystem: N10-formyl-tetrahydrofolate biosynthesis